A KEGG organism pathway
Organism: Pseudomonas putida H8234 (Prokaryotes > Bacteria > other Gammaproteobacteria > Pseudomonas)
Derived from the reference map by orthology, which does not show that the pathway is active here.

[Genes]
L483_31190: 5-formyltetrahydrofolate cyclo-ligase [K01934; EC 6.3.3.2]
L483_30795: diacylglycerol kinase [K00287; EC 1.5.1.3]
glyA (L483_01640): serine hydroxymethyltransferase [K00600; EC 2.1.2.1]
glyA (L483_03410): serine hydroxymethyltransferase [K00600; EC 2.1.2.1]
glyA (L483_11005): serine hydroxymethyltransferase [K00600; EC 2.1.2.1]
thyA (L483_30840): thymidylate synthase [K00560; EC 2.1.1.45]
metH (L483_09640): B12-dependent methionine synthase [K00548; EC 2.1.1.13]

This pathway is Folate transport and metabolism - Pseudomonas putida H8234.
KEGG pathway pput04981
Class: Organismal Systems > Digestive system
